A KEGG organism pathway
Organism: Corynebacterium ulcerans 210932 (Prokaryotes > Bacteria > Actinomycetota > Corynebacterium)
The steps and any description are KEGG's general ones. This genome's genes are matched to them by orthology.

Reaction sequence 1:
1) Cob(II)yrinate a,c diamide => Adenosyl cobyrinate a,c diamide. 2 ATP + 2 Cob(II)yrinate a,c diamide + [Reduced NADPH---hemoprotein reductase] <=> 2 Triphosphate + 2 Adenosyl cobyrinate a,c diamide + [Oxidized NADPH---hemoprotein reductase] (R12184, EC 2.5.1.17). Catalysed by cob(I)alamin adenosyltransferase: yvqK (Cul210932_1882); cob(I)alamin adenosyltransferase: cobO (Cul210932_1469).
2) Adenosyl cobyrinate a,c diamide => Adenosyl cobyrinate hexaamide. Adenosyl cobyrinate a,c diamide + 4 L-Glutamine + 4 ATP + 4 H2O <=> Adenosyl cobyrinate hexaamide + 4 L-Glutamate + 4 Orthophosphate + 4 ADP (R05225, EC 6.3.5.10). Catalysed by adenosylcobyric acid synthase: cobQ2 (Cul210932_1477).
3) Adenosyl cobyrinate hexaamide => Adenosyl cobinamide. ATP + Adenosyl cobyrinate hexaamide + (R)-1-Aminopropan-2-ol <=> ADP + Orthophosphate + Adenosyl cobinamide (R07302, EC 6.3.1.10). Catalysed by adenosylcobinamide-phosphate synthase: cobD (Cul210932_1668).
4) Adenosyl cobinamide => Adenosyl cobinamide phosphate. Adenosyl cobinamide + ATP <=> Adenosyl cobinamide phosphate + ADP (R05221, EC 2.7.1.156). Catalysed by adenosylcobinamide kinase / adenosylcobinamide-phosphate guanylyltransferase: cobU (Cul210932_1618). Alternatively: Adenosyl cobinamide + GTP <=> Adenosyl cobinamide phosphate + GDP (R06558, EC 2.7.1.156). Catalysed by adenosylcobinamide kinase / adenosylcobinamide-phosphate guanylyltransferase: cobU.
  Alternative to steps 3-4: Adenosyl cobyrinate hexaamide => Adenosyl cobinamide phosphate. Adenosyl cobyrinate hexaamide + D-1-Aminopropan-2-ol O-phosphate + ATP <=> Adenosyl cobinamide phosphate + ADP + Orthophosphate (R06529, EC 6.3.1.10). Catalysed by adenosylcobinamide-phosphate synthase: cobD.
5) Adenosyl cobinamide phosphate => Adenosine-GDP-cobinamide. Adenosyl cobinamide phosphate + GTP <=> Adenosine-GDP-cobinamide + Diphosphate (R05222, EC 2.7.7.62). Catalysed by adenosylcobinamide kinase / adenosylcobinamide-phosphate guanylyltransferase: cobU.
6) New starting compound: Dimethylbenzimidazole => N1-(5-Phospho-alpha-D-ribosyl)-5,6-dimethylbenzimidazole. Nicotinate D-ribonucleotide + Dimethylbenzimidazole <=> Nicotinate + N1-(5-Phospho-alpha-D-ribosyl)-5,6-dimethylbenzimidazole + H+ (R04148, EC 2.4.2.21). Catalysed by nicotinate-nucleotide--dimethylbenzimidazole phosphoribosyltransferase: cobT (Cul210932_1619).
7) N1-(5-Phospho-alpha-D-ribosyl)-5,6-dimethylbenzimidazole => alpha-Ribazole. N1-(5-Phospho-alpha-D-ribosyl)-5,6-dimethylbenzimidazole + H2O <=> alpha-Ribazole + Orthophosphate (R04594, EC 3.1.3.73). Catalysed by ribonuclease H / adenosylcobalamin/alpha-ribazole phosphatase: Cul210932_1661.
8) Adenosine-GDP-cobinamide + alpha-Ribazole => Cobamide coenzyme. Cobamide coenzyme + GMP <=> Adenosine-GDP-cobinamide + alpha-Ribazole (R05223, EC 2.7.8.26). Catalysed by adenosylcobinamide-GDP ribazoletransferase: cobS (Cul210932_1620).

Reaction sequence 2:
1) L-Glutamyl-tRNA(Glu) => (S)-4-Amino-5-oxopentanoate. L-Glutamyl-tRNA(Glu) + NADPH + H+ <=> (S)-4-Amino-5-oxopentanoate + tRNA(Glu) + NADP+ (R04109, EC 1.2.1.70). Catalysed by glutamyl-tRNA reductase: hemA (Cul210932_0332).
2) (S)-4-Amino-5-oxopentanoate => 5-Aminolevulinate. 5-Aminolevulinate <=> (S)-4-Amino-5-oxopentanoate (R02272, EC 5.4.3.8). Catalysed by glutamate-1-semialdehyde 2,1-aminomutase: hemL (Cul210932_0341).
3) 5-Aminolevulinate => Porphobilinogen. 2 5-Aminolevulinate <=> Porphobilinogen + 2 H2O (R00036, EC 4.2.1.24). Catalysed by porphobilinogen synthase: hemB (Cul210932_0335).
4) Porphobilinogen => Hydroxymethylbilane. 4 Porphobilinogen + H2O <=> Hydroxymethylbilane + 4 Ammonia (R00084, EC 2.5.1.61). Catalysed by hydroxymethylbilane synthase: hemC (Cul210932_0333).
5) Hydroxymethylbilane => Uroporphyrinogen III. Hydroxymethylbilane <=> Uroporphyrinogen III + H2O (R03165, EC 4.2.1.75). Catalysed by uroporphyrinogen III methyltransferase / synthase: hemD (Cul210932_0334).
6) Uroporphyrinogen III => Coproporphyrinogen III. Uroporphyrinogen III <=> Coproporphyrinogen III + 4 CO2 (R03197, EC 4.1.1.37). Catalysed by uroporphyrinogen decarboxylase: hemE (Cul210932_0338).
7) Coproporphyrinogen III => Coproporphyrin III. Coproporphyrinogen III + 3 Oxygen <=> Coproporphyrin III + 3 Hydrogen peroxide (R04178, EC 1.3.3.15). Catalysed by protoporphyrinogen/coproporphyrinogen III oxidase: hemY (Cul210932_0339).
8) Coproporphyrin III => Fe-coproporphyrin III. Fe-coproporphyrin III + 2 H+ <=> Coproporphyrin III + Fe2+ (R11329, EC 4.99.1.9). Catalysed by protoporphyrin/coproporphyrin ferrochelatase: hemH (Cul210932_1189).
9) Fe-coproporphyrin III => Heme. Fe-coproporphyrin III + 2 Hydrogen peroxide <=> Heme + 2 CO2 + 4 H2O (R11522, EC 1.3.98.5). Catalysed by hydrogen peroxide-dependent heme synthase: Cul210932_1372.

Reaction sequence 3:
1) Pantothenate => D-4'-Phosphopantothenate. ATP + Pantothenate <=> ADP + D-4'-Phosphopantothenate (R03018, EC 2.7.1.33). Catalysed by type I pantothenate kinase: coaA (Cul210932_0811).
2) D-4'-Phosphopantothenate => (R)-4'-Phosphopantothenoyl-L-cysteine. CTP + D-4'-Phosphopantothenate + L-Cysteine <=> CMP + Diphosphate + (R)-4'-Phosphopantothenoyl-L-cysteine (R04231, EC 6.3.2.5). Catalysed by phosphopantothenoylcysteine decarboxylase / phosphopantothenate---cysteine ligase: coaBC (Cul210932_1291).
3) (R)-4'-Phosphopantothenoyl-L-cysteine => Pantetheine 4'-phosphate. (R)-4'-Phosphopantothenoyl-L-cysteine <=> Pantetheine 4'-phosphate + CO2 (R03269, EC 4.1.1.36). Catalysed by phosphopantothenoylcysteine decarboxylase / phosphopantothenate---cysteine ligase: coaBC.
4) Pantetheine 4'-phosphate => Dephospho-CoA. ATP + Pantetheine 4'-phosphate <=> Diphosphate + Dephospho-CoA (R03035, EC 2.7.7.3). Catalysed by pantetheine-phosphate adenylyltransferase: coaD (Cul210932_1025).
5) Dephospho-CoA => CoA. ATP + Dephospho-CoA <=> ADP + CoA (R00130, EC 2.7.1.24). Catalysed by dephospho-CoA kinase: coaE (Cul210932_1038).

Reaction sequence 4:
1) Pimeloyl-[acyl-carrier protein] => 8-Amino-7-oxononanoate. Pimeloyl-[acyl-carrier protein] + L-Alanine <=> 8-Amino-7-oxononanoate + Acyl-carrier protein + CO2 (R10124, EC 2.3.1.47). Catalysed by 8-amino-7-oxononanoate synthase: bioF (Cul210932_1346).
2) New starting compound: Pimeloyl-CoA => 8-Amino-7-oxononanoate. Pimeloyl-CoA + L-Alanine <=> 8-Amino-7-oxononanoate + CoA + CO2 (R03210, EC 2.3.1.47). Catalysed by 8-amino-7-oxononanoate synthase: bioF.
3) 8-Amino-7-oxononanoate => 7,8-Diaminononanoate. S-Adenosyl-L-methionine + 8-Amino-7-oxononanoate <=> S-Adenosyl-4-methylthio-2-oxobutanoate + 7,8-Diaminononanoate (R03231, EC 2.6.1.62). Catalysed by adenosylmethionine---8-amino-7-oxononanoate aminotransferase: bioA (Cul210932_1082).
4) 7,8-Diaminononanoate => Dethiobiotin. ATP + 7,8-Diaminononanoate + CO2 <=> ADP + Orthophosphate + Dethiobiotin (R03182, EC 6.3.3.3). Catalysed by dethiobiotin synthetase: bioD1 (Cul210932_1080), bioD2 (Cul210932_1083).
5) Dethiobiotin => Biotin. Dethiobiotin + Sulfur donor + 2 S-Adenosyl-L-methionine + 2 e- + 2 H+ <=> Biotin + 2 L-Methionine + 2 5'-Deoxyadenosine (R01078, EC 2.8.1.6). Catalysed by biotin synthase: Cul210932_0094, bioB (Cul210932_1010).

Reaction sequence 5:
1) IMP => N6-(1,2-Dicarboxyethyl)-AMP. GTP + IMP + L-Aspartate <=> GDP + Orthophosphate + N6-(1,2-Dicarboxyethyl)-AMP (R01135, EC 6.3.4.4). Catalysed by adenylosuccinate synthase: purA (Cul210932_2058).
2) N6-(1,2-Dicarboxyethyl)-AMP => AMP. N6-(1,2-Dicarboxyethyl)-AMP <=> Fumarate + AMP (R01083, EC 4.3.2.2). Catalysed by adenylosuccinate lyase: purB (Cul210932_1927).
3) AMP => ADP. ATP + AMP <=> 2 ADP (R00127, EC 2.7.4.3). Catalysed by adenylate kinase: adk (Cul210932_0453).
4) ADP => ATP. ATP + NDP <=> ADP + Nucleoside triphosphate (R00331, EC 2.7.4.6). Catalysed by nucleoside-diphosphate kinase: ndk (Cul210932_1766).

Reaction sequence 6:
1) Tetrahydrofolate => 5,10-Methylenetetrahydrofolate. 5,10-Methylenetetrahydrofolate + Glycine + H2O <=> Tetrahydrofolate + L-Serine (R00945, EC 2.1.2.1). Catalysed by glycine hydroxymethyltransferase: glyA (Cul210932_0812).
2) 5,10-Methylenetetrahydrofolate <=> 5,10-Methenyltetrahydrofolate. 5,10-Methylenetetrahydrofolate + NADP+ <=> 5,10-Methenyltetrahydrofolate + NADPH (R01220, EC 1.5.1.5). Catalysed by methylenetetrahydrofolate dehydrogenase (NADP+) / methenyltetrahydrofolate cyclohydrolase: folD (Cul210932_0517).
3) 5,10-Methenyltetrahydrofolate <=> 10-Formyltetrahydrofolate. 5,10-Methenyltetrahydrofolate + H2O <=> 10-Formyltetrahydrofolate + H+ (R01655, EC 3.5.4.9). Catalysed by methylenetetrahydrofolate dehydrogenase (NADP+) / methenyltetrahydrofolate cyclohydrolase: folD.
4) 10-Formyltetrahydrofolate => Tetrahydrofolate. Tetrahydrofolate + Formate + ATP <=> ADP + Orthophosphate + 10-Formyltetrahydrofolate (R00943, EC 6.3.4.3). Catalysed by formate--tetrahydrofolate ligase: fhs (Cul210932_1157).

Reaction sequence 7:
1) Octanoyl-[acp] => [Lipoyl-carrier protein E2]-N6-octanoyl-L-lysine. Octanoyl-[acp] + Lipoyl-carrier protein E2 <=> [Lipoyl-carrier protein E2]-N6-octanoyl-L-lysine + Acyl-carrier protein (R12427, EC 2.3.1.181). Catalysed by lipoyl(octanoyl) transferase: lipB (Cul210932_1629).
2) [Lipoyl-carrier protein E2]-N6-octanoyl-L-lysine => Enzyme N6-(dihydrolipoyl)lysine. [Lipoyl-carrier protein E2]-N6-octanoyl-L-lysine + [Fe-S] cluster scaffold protein carrying a [4Fe-4S]2+ cluster + 2 S-Adenosyl-L-methionine + 2 Reduced [2Fe-2S] ferredoxin + 8 H+ <=> Enzyme N6-(dihydrolipoyl)lysine + [Fe-S] cluster scaffold protein + 2 Hydrogen sulfide + 4 Fe2+ + 2 L-Methionine + 2 5'-Deoxyadenosine + 2 Oxidized [2Fe-2S] ferredoxin (R12423, EC 2.8.1.8). Catalysed by lipoyl synthase: lipA (Cul210932_1630).
3) From the substrate of step 1: Octanoyl-[acp] => [Glycine cleavage system H]-N6-octanoyl-L-lysine. Octanoyl-[acp] + Glycine cleavage system H <=> [Glycine cleavage system H]-N6-octanoyl-L-lysine + Acyl-carrier protein (R12428, EC 2.3.1.181). Catalysed by lipoyl(octanoyl) transferase: lipB.
4) [Glycine cleavage system H]-N6-octanoyl-L-lysine => Dihydrolipoylprotein. [Glycine cleavage system H]-N6-octanoyl-L-lysine + [Fe-S] cluster scaffold protein carrying a [4Fe-4S]2+ cluster + 2 S-Adenosyl-L-methionine + 2 Reduced [2Fe-2S] ferredoxin + 8 H+ <=> Dihydrolipoylprotein + [Fe-S] cluster scaffold protein + 2 Hydrogen sulfide + 4 Fe2+ + 2 L-Methionine + 2 5'-Deoxyadenosine + 2 Oxidized [2Fe-2S] ferredoxin (R12424, EC 2.8.1.8). Catalysed by lipoyl synthase: lipA.

Reaction sequence 8:
1) Uroporphyrinogen III => Precorrin 2. 2 S-Adenosyl-L-methionine + Uroporphyrinogen III <=> 2 S-Adenosyl-L-homocysteine + Precorrin 2 (R03194, EC 2.1.1.107). Catalysed by uroporphyrin-III C-methyltransferase: cobA (Cul210932_1464); uroporphyrinogen III methyltransferase / synthase: hemD.
2) Precorrin 2 => Precorrin 3A. S-Adenosyl-L-methionine + Precorrin 2 <=> S-Adenosyl-L-homocysteine + Precorrin 3A + H+ (R03948, EC 2.1.1.130). Catalysed by precorrin-2 C20-methyltransferase / precorrin-3B C17-methyltransferase: cobJ (Cul210932_1135).
3) Precorrin 3A => Precorrin 3B. Precorrin 3A + Oxygen + NADH + H+ <=> Precorrin 3B + NAD+ + H2O (R05217, EC 1.14.13.83). Catalysed by precorrin-3B synthase: cobG (Cul210932_1133).
4) Precorrin 3B => Precorrin 4. S-Adenosyl-L-methionine + Precorrin 3B <=> S-Adenosyl-L-homocysteine + Precorrin 4 (R05180, EC 2.1.1.131). Catalysed by precorrin-2 C20-methyltransferase / precorrin-3B C17-methyltransferase: cobJ.
5) Precorrin 4 => Precorrin 5. S-Adenosyl-L-methionine + Precorrin 4 <=> S-Adenosyl-L-homocysteine + Precorrin 5 (R05181, EC 2.1.1.133). Catalysed by precorrin-4/cobalt-precorrin-4 C11-methyltransferase: cobM (Cul210932_1138).
6) Precorrin 5 => Precorrin 6X. Precorrin 6X + Acetate + S-Adenosyl-L-homocysteine <=> Precorrin 5 + S-Adenosyl-L-methionine + H2O (R05219, EC 2.1.1.152). Catalysed by precorrin-6A synthase: cobF (Cul210932_0709).
7) Precorrin 6X => Precorrin 6Y. Precorrin 6Y + NADP+ <=> Precorrin 6X + NADPH + H+ (R05150, EC 1.3.1.54). Catalysed by precorrin-6A/cobalt-precorrin-6A reductase: cobK (Cul210932_1137).
8) Precorrin 6Y => Precorrin 8X. 2 S-Adenosyl-L-methionine + Precorrin 6Y <=> 2 S-Adenosyl-L-homocysteine + Precorrin 8X + CO2 (R05149, EC 2.1.1.132). Catalysed by precorrin-6B C5,15-methyltransferase / cobalt-precorrin-6B C5,C15-methyltransferase: cobL (Cul210932_1139).
9) Precorrin 8X <=> Hydrogenobyrinate (R05177, EC 5.4.99.61). Catalysed by precorrin-8X/cobalt-precorrin-8 methylmutase: cobH (Cul210932_1134).
10) Hydrogenobyrinate => Hydrogenobyrinate a,c diamide. Hydrogenobyrinate + 2 L-Glutamine + 2 ATP + 2 H2O <=> Hydrogenobyrinate a,c diamide + 2 Orthophosphate + 2 L-Glutamate + 2 ADP (R05224, EC 6.3.5.9). Catalysed by cobyrinic acid a,c-diamide synthase: cobB (Cul210932_1468).
11) Hydrogenobyrinate a,c diamide => Cob(II)yrinate a,c diamide. Hydrogenobyrinate a,c diamide + Cobalt ion + ATP + H2O <=> Cob(II)yrinate a,c diamide + Orthophosphate + ADP + H+ (R05227, EC 6.6.1.2). Catalysed by cobaltochelatase CobN: cobN (Cul210932_1132).

Reaction sequence 9 (genes listed for only part of it):
1) L-Glutamate => L-Glutamyl-tRNA(Glu). tRNA(Glu) + L-Glutamate + ATP <=> L-Glutamyl-tRNA(Glu) + Diphosphate + AMP (R05578, EC 6.1.1.17). Catalysed by glutamyl-tRNA synthetase: gluQ (Cul210932_0198), gltX (Cul210932_0996).
2) L-Glutamyl-tRNA(Glu) => (S)-4-Amino-5-oxopentanoate. Reaction R04109 (hemA), as in step 1 of reaction sequence 2.
3) (S)-4-Amino-5-oxopentanoate => 5-Aminolevulinate. Reaction R02272 (hemL), as in step 2 of reaction sequence 2.
4) 5-Aminolevulinate => Porphobilinogen. Reaction R00036 (hemB), as in step 3 of reaction sequence 2.
5) Porphobilinogen => Hydroxymethylbilane. Reaction R00084 (hemC), as in step 4 of reaction sequence 2.
6) Hydroxymethylbilane => Uroporphyrinogen III. Reaction R03165 (hemD), as in step 5 of reaction sequence 2.
7) Uroporphyrinogen III => Coproporphyrinogen III. Reaction R03197 (hemE), as in step 6 of reaction sequence 2.
8) Coproporphyrinogen III => Protoporphyrinogen IX. Reaction R03220 or R06895. No gene is listed for this step.
9) Protoporphyrinogen IX => Protoporphyrin. Protoporphyrinogen IX + 3 Oxygen <=> Protoporphyrin + 3 Hydrogen peroxide (R03222, EC 1.3.3.4). Catalysed by protoporphyrinogen/coproporphyrinogen III oxidase: hemY.
10) Protoporphyrin => Heme. Protoporphyrin + Fe2+ <=> Heme + 2 H+ (R00310, EC 4.98.1.1). Catalysed by protoporphyrin/coproporphyrin ferrochelatase: hemH.

Reaction sequence 10 (genes listed for only part of it):
1) GTP => 2,5-Diamino-6-(5-phospho-D-ribosylamino)pyrimidin-4(3H)-one. GTP + 4 H2O <=> Formate + 2,5-Diamino-6-(5-phospho-D-ribosylamino)pyrimidin-4(3H)-one + 2 Orthophosphate (R00425, EC 3.5.4.25). Catalysed by 3,4-dihydroxy 2-butanone 4-phosphate synthase / GTP cyclohydrolase II: ribA (Cul210932_1282).
2) 2,5-Diamino-6-(5-phospho-D-ribosylamino)pyrimidin-4(3H)-one => 5-Amino-6-(5'-phosphoribosylamino)uracil. 2,5-Diamino-6-(5-phospho-D-ribosylamino)pyrimidin-4(3H)-one + H2O <=> 5-Amino-6-(5'-phosphoribosylamino)uracil + Ammonia (R03459, EC 3.5.4.26). Catalysed by diaminohydroxyphosphoribosylaminopyrimidine deaminase / 5-amino-6-(5-phosphoribosylamino)uracil reductase: ribD (Cul210932_1284).
3) 5-Amino-6-(5'-phosphoribosylamino)uracil => 5-Amino-6-(5'-phospho-D-ribitylamino)uracil. 5-Amino-6-(5'-phospho-D-ribitylamino)uracil + NADP+ <=> 5-Amino-6-(5'-phosphoribosylamino)uracil + NADPH + H+ (R03458, EC 1.1.1.193). Catalysed by diaminohydroxyphosphoribosylaminopyrimidine deaminase / 5-amino-6-(5-phosphoribosylamino)uracil reductase: ribD.
4) 5-Amino-6-(5'-phospho-D-ribitylamino)uracil => 5-Amino-6-(1-D-ribitylamino)uracil. Reaction R07280. No gene is listed for this step.
5) New starting compound: D-Ribulose 5-phosphate => L-3,4-Dihydroxybutan-2-one 4-phosphate. D-Ribulose 5-phosphate <=> L-3,4-Dihydroxybutan-2-one 4-phosphate + Formate (R07281, EC 4.1.99.12). Catalysed by 3,4-dihydroxy 2-butanone 4-phosphate synthase / GTP cyclohydrolase II: ribA.
6) 5-Amino-6-(1-D-ribitylamino)uracil + L-3,4-Dihydroxybutan-2-one 4-phosphate => 6,7-Dimethyl-8-(D-ribityl)lumazine. 5-Amino-6-(1-D-ribitylamino)uracil + L-3,4-Dihydroxybutan-2-one 4-phosphate <=> 6,7-Dimethyl-8-(D-ribityl)lumazine + 2 H2O + Orthophosphate (R04457, EC 2.5.1.78). Catalysed by 6,7-dimethyl-8-ribityllumazine synthase: ribH (Cul210932_1281).
7) 6,7-Dimethyl-8-(D-ribityl)lumazine => Riboflavin. 2 6,7-Dimethyl-8-(D-ribityl)lumazine <=> Riboflavin + 5-Amino-6-(1-D-ribitylamino)uracil (R00066, EC 2.5.1.9). Catalysed by riboflavin synthase: ribE (Cul210932_1283).
8) Riboflavin => FMN. ATP + Riboflavin <=> ADP + FMN (R00549, EC 2.7.1.26). Catalysed by riboflavin kinase / FMN adenylyltransferase: ribF (Cul210932_1450).
9) FMN => FAD. ATP + FMN <=> Diphosphate + FAD (R00161, EC 2.7.7.2). Catalysed by riboflavin kinase / FMN adenylyltransferase: ribF.

Reaction sequence 11 (genes listed for only part of it):
1) Chorismate <=> Isochorismate. Reaction R01717. No gene is listed for this step.
2) Isochorismate => 2-Succinyl-5-enolpyruvyl-6-hydroxy-3-cyclohexene-1-carboxylate. Isochorismate + 2-Oxoglutarate <=> 2-Succinyl-5-enolpyruvyl-6-hydroxy-3-cyclohexene-1-carboxylate + CO2 (R08165, EC 2.2.1.9). Catalysed by 2-succinyl-5-enolpyruvyl-6-hydroxy-3-cyclohexene-1-carboxylate synthase: menD (Cul210932_0357).
3) 2-Succinyl-5-enolpyruvyl-6-hydroxy-3-cyclohexene-1-carboxylate => (1R,6R)-6-Hydroxy-2-succinylcyclohexa-2,4-diene-1-carboxylate. Reaction R08166. No gene is listed for this step.
4) (1R,6R)-6-Hydroxy-2-succinylcyclohexa-2,4-diene-1-carboxylate => 2-Succinylbenzoate. 2-Succinylbenzoate + H2O <=> (1R,6R)-6-Hydroxy-2-succinylcyclohexa-2,4-diene-1-carboxylate (R04031, EC 4.2.1.113). Catalysed by o-succinylbenzoate synthase: menC (Cul210932_0356).
5) 2-Succinylbenzoate => 2-Succinylbenzoyl-CoA. ATP + 2-Succinylbenzoate + CoA <=> AMP + Diphosphate + 2-Succinylbenzoyl-CoA (R04030, EC 6.2.1.26). Catalysed by o-succinylbenzoate---CoA ligase: menE (Cul210932_0352).
6) 2-Succinylbenzoyl-CoA => 1,4-Dihydroxy-2-naphthoyl-CoA. 2-Succinylbenzoyl-CoA <=> 1,4-Dihydroxy-2-naphthoyl-CoA + H2O (R07263, EC 4.1.3.36). Catalysed by naphthoate synthase: menB (Cul210932_0353).
7) 1,4-Dihydroxy-2-naphthoyl-CoA => 1,4-Dihydroxy-2-naphthoate. 1,4-Dihydroxy-2-naphthoyl-CoA + H2O <=> 1,4-Dihydroxy-2-naphthoate + CoA (R07262, EC 3.1.2.28). Catalysed by 1,4-dihydroxy-2-naphthoyl-CoA hydrolase: Cul210932_1114.
8) 1,4-Dihydroxy-2-naphthoate + all-trans-Polyprenyl diphosphate => Demethylmenaquinol. all-trans-Polyprenyl diphosphate + 1,4-Dihydroxy-2-naphthoate <=> Demethylmenaquinol + Diphosphate + CO2 (R10757, EC 2.5.1.74). Catalysed by 1,4-dihydroxy-2-naphthoate polyprenyltransferase: menA (Cul210932_0351).
9) Demethylmenaquinol => Menaquinol. Demethylmenaquinol + S-Adenosyl-L-methionine <=> Menaquinol + S-Adenosyl-L-homocysteine (R09736, EC 2.1.1.163). Catalysed by demethylmenaquinone methyltransferase / 2-methoxy-6-polyprenyl-1,4-benzoquinol methylase: ubiE (Cul210932_0360).

Reaction sequence 12 (genes listed for only part of it):
1) GTP => 2,5-Diamino-6-(5-phospho-D-ribosylamino)pyrimidin-4(3H)-one. Reaction R00425 (ribA), as in step 1 of reaction sequence 10.
2) 2,5-Diamino-6-(5-phospho-D-ribosylamino)pyrimidin-4(3H)-one => Dihydroneopterin phosphate. Reaction R11072. No gene is listed for this step.
3) Dihydroneopterin phosphate => 7,8-Dihydroneopterin. Reaction R04621. No gene is listed for this step.
4) 7,8-Dihydroneopterin => 6-(Hydroxymethyl)-7,8-dihydropterin. 7,8-Dihydroneopterin <=> Glycolaldehyde + 6-(Hydroxymethyl)-7,8-dihydropterin (R03504, EC 4.1.2.25). Catalysed by 7,8-dihydroneopterin aldolase/epimerase/oxygenase: folB (Cul210932_1990).
5) 6-(Hydroxymethyl)-7,8-dihydropterin => 6-Hydroxymethyl-7,8-dihydropterin diphosphate. ATP + 6-(Hydroxymethyl)-7,8-dihydropterin <=> AMP + 6-Hydroxymethyl-7,8-dihydropterin diphosphate (R03503, EC 2.7.6.3). Catalysed by 2-amino-4-hydroxy-6-hydroxymethyldihydropteridine diphosphokinase: folK (Cul210932_1989).
6) From the product of step 4: 6-(Hydroxymethyl)-7,8-dihydropterin => Dihydropteroate. 6-(Hydroxymethyl)-7,8-dihydropterin + 4-Aminobenzoate <=> Dihydropteroate + H2O (R03066, EC 2.5.1.15). Catalysed by dihydropteroate synthase: folP (Cul210932_0868), folP2 (Cul210932_1991).
7) From the product of step 5: 6-Hydroxymethyl-7,8-dihydropterin diphosphate => Dihydropteroate. 6-Hydroxymethyl-7,8-dihydropterin diphosphate + 4-Aminobenzoate <=> Diphosphate + Dihydropteroate (R03067, EC 2.5.1.15). Catalysed by dihydropteroate synthase: folP, folP2.
8) Dihydropteroate => Dihydrofolate. ATP + Dihydropteroate + L-Glutamate <=> ADP + Orthophosphate + Dihydrofolate (R02237, EC 6.3.2.12, 6.3.2.17). Catalysed by dihydrofolate synthase / folylpolyglutamate synthase: folC (Cul210932_1769).
9) Dihydrofolate <=> Tetrahydrofolate. Tetrahydrofolate + NAD+ <=> Dihydrofolate + NADH + H+ (R00936, EC 1.5.1.3). Catalysed by dihydrofolate reductase: folA (Cul210932_0711). Alternatively: Tetrahydrofolate + NADP+ <=> Dihydrofolate + NADPH + H+ (R00939, EC 1.5.1.3). Catalysed by dihydrofolate reductase: folA.

Reaction sequence 13:
1) L-Glutamine => Carbamoyl phosphate. 2 ATP + L-Glutamine + HCO3- + H2O <=> 2 ADP + Orthophosphate + L-Glutamate + Carbamoyl phosphate (R00575, EC 6.3.5.5). Catalysed by carbamoyl-phosphate synthase large subunit: carB (Cul210932_1296); carbamoyl-phosphate synthase small subunit: carA (Cul210932_1297).
2) Carbamoyl phosphate => N-Carbamoyl-L-aspartate. Carbamoyl phosphate + L-Aspartate <=> Orthophosphate + N-Carbamoyl-L-aspartate (R01397, EC 2.1.3.2). Catalysed by aspartate carbamoyltransferase catalytic subunit: pyrB (Cul210932_1299).
3) N-Carbamoyl-L-aspartate => (S)-Dihydroorotate. (S)-Dihydroorotate + H2O <=> N-Carbamoyl-L-aspartate (R01993, EC 3.5.2.3). Catalysed by dihydroorotase: pyrC (Cul210932_1298).
4) (S)-Dihydroorotate => Orotate. (S)-Dihydroorotate + Quinone <=> Orotate + Hydroquinone (R01868, EC 1.3.5.2). Catalysed by dihydroorotate dehydrogenase: pyrD (Cul210932_1169).
5) Orotate + 5-Phospho-alpha-D-ribose 1-diphosphate => Orotidine 5'-phosphate. Orotidine 5'-phosphate + Diphosphate <=> Orotate + 5-Phospho-alpha-D-ribose 1-diphosphate (R01870, EC 2.4.2.10). Catalysed by orotate phosphoribosyltransferase: pyrE (Cul210932_2072).
6) Orotidine 5'-phosphate => UMP. Orotidine 5'-phosphate <=> UMP + CO2 (R00965, EC 4.1.1.23). Catalysed by orotidine-5'-phosphate decarboxylase: pyrF (Cul210932_1295).

Reaction sequence 14 (genes listed for only part of it):
1) Sulfur-carrier protein => Adenylyl-[sulfur-carrier protein]. Reaction R07459. No gene is listed for this step.
2) Adenylyl-[sulfur-carrier protein] => Thiocarboxy-[sulfur-carrier protein]. Reaction R07461. No gene is listed for this step.
3) New starting compound: Glycine => Iminoglycine. Glycine + Oxygen <=> Iminoglycine + Hydrogen peroxide (R07463, EC 1.4.3.19). Catalysed by glycine oxidase: thiO (Cul210932_1499).
4) 1-Deoxy-D-xylulose 5-phosphate + Iminoglycine + Thiocarboxy-[sulfur-carrier protein] => 2-[(2R,5Z)-2-Carboxy-4-methylthiazol-5(2H)-ylidene]ethyl phosphate. 1-Deoxy-D-xylulose 5-phosphate + Iminoglycine + Thiocarboxy-[sulfur-carrier protein] <=> 2-[(2R,5Z)-2-Carboxy-4-methylthiazol-5(2H)-ylidene]ethyl phosphate + Sulfur-carrier protein + 2 H2O (R10247, EC 2.8.1.10). Catalysed by thiazole synthase: thiG (Cul210932_1501).
5) 2-[(2R,5Z)-2-Carboxy-4-methylthiazol-5(2H)-ylidene]ethyl phosphate => 2-(2-Carboxy-4-methylthiazol-5-yl)ethyl phosphate. Reaction R09977. No gene is listed for this step.
6) New starting compound: Aminoimidazole ribotide => 4-Amino-2-methyl-5-(phosphooxymethyl)pyrimidine. Aminoimidazole ribotide + S-Adenosyl-L-methionine <=> 4-Amino-2-methyl-5-(phosphooxymethyl)pyrimidine + 5'-Deoxyadenosine + L-Methionine + Formate + CO (R03472, EC 4.1.99.17). Catalysed by phosphomethylpyrimidine synthase: thiC (Cul210932_1497).
7) 4-Amino-2-methyl-5-(phosphooxymethyl)pyrimidine => 4-Amino-5-hydroxymethyl-2-methylpyrimidine diphosphate. ATP + 4-Amino-2-methyl-5-(phosphooxymethyl)pyrimidine <=> ADP + 4-Amino-5-hydroxymethyl-2-methylpyrimidine diphosphate (R04509, EC 2.7.4.7). Catalysed by hydroxymethylpyrimidine/phosphomethylpyrimidine kinase: thiD (Cul210932_1503).
8) 4-Amino-5-hydroxymethyl-2-methylpyrimidine diphosphate + 2-(2-Carboxy-4-methylthiazol-5-yl)ethyl phosphate => Thiamin monophosphate. 4-Amino-5-hydroxymethyl-2-methylpyrimidine diphosphate + 2-(2-Carboxy-4-methylthiazol-5-yl)ethyl phosphate <=> Thiamin monophosphate + Diphosphate + CO2 (R10712, EC 2.5.1.3). Catalysed by thiamine-phosphate pyrophosphorylase: thiE (Cul210932_1498).
9) Thiamin monophosphate => Thiamin diphosphate. ATP + Thiamin monophosphate <=> ADP + Thiamin diphosphate (R00617, EC 2.7.4.16). Catalysed by thiamine-monophosphate kinase: thiL (Cul210932_1019).

Reaction sequence 15 (genes listed for only part of it):
1) UMP <=> UDP. ATP + UMP <=> ADP + UDP (R00158, EC 2.7.4.22). Catalysed by uridylate kinase: Cul210932_1489.
2) UDP <=> UTP. ATP + UDP <=> ADP + UTP (R00156, EC 2.7.4.6). Catalysed by nucleoside-diphosphate kinase: ndk.
3) UTP => CTP. Reaction R00571 or R00573. No gene is listed for this step.
4) CTP <=> CDP. ATP + CDP <=> ADP + CTP (R00570, EC 2.7.4.6). Catalysed by nucleoside-diphosphate kinase: ndk.

Reaction sequence 16 (genes listed for only part of it):
1) L-Valine <=> 3-Methyl-2-oxobutanoic acid. L-Valine + 2-Oxoglutarate <=> 3-Methyl-2-oxobutanoic acid + L-Glutamate (R01214, EC 2.6.1.42). Catalysed by branched-chain amino acid aminotransferase: ilvE (Cul210932_1621).
2) 3-Methyl-2-oxobutanoic acid => 2-Dehydropantoate. Reaction R01226. No gene is listed for this step.
3) 2-Dehydropantoate => (R)-Pantoate. (R)-Pantoate + NADP+ <=> 2-Dehydropantoate + NADPH + H+ (R02472, EC 1.1.1.169). Catalysed by 2-dehydropantoate 2-reductase: panE (Cul210932_0837).
4) New starting compound: L-Aspartate => beta-Alanine. Reaction R00489. No gene is listed for this step.
5) (R)-Pantoate + beta-Alanine => Pantothenate. ATP + (R)-Pantoate + beta-Alanine <=> AMP + Diphosphate + Pantothenate (R02473, EC 6.3.2.1). Catalysed by pantoate--beta-alanine ligase: panC (Cul210932_1985).

Further reactions:
  Cobalt-sirohydrochlorin => Cobalt-factor III. Cobalt-sirohydrochlorin + S-Adenosyl-L-methionine <=> Cobalt-factor III + S-Adenosyl-L-homocysteine (R05808, EC 2.1.1.151). Catalysed by precorrin-2 C20-methyltransferase / precorrin-3B C17-methyltransferase: cobJ.
  Cobalt-precorrin 4 => Cobalt-precorrin 5A. Cobalt-precorrin 4 + S-Adenosyl-L-methionine <=> Cobalt-precorrin 5A + S-Adenosyl-L-homocysteine (R05810, EC 2.1.1.271). Catalysed by precorrin-4/cobalt-precorrin-4 C11-methyltransferase: cobM.
  Cobalt-precorrin 6 => Cobalt-dihydro-precorrin 6. Cobalt-precorrin 6 + NADH + H+ <=> Cobalt-dihydro-precorrin 6 + NAD+ (R05812, EC 1.3.1.106). Catalysed by precorrin-6A/cobalt-precorrin-6A reductase: cobK.
  Cobalt-dihydro-precorrin 6 => Cobalt-precorrin 7. Cobalt-dihydro-precorrin 6 + S-Adenosyl-L-methionine <=> Cobalt-precorrin 7 + S-Adenosyl-L-homocysteine + CO2 (R07774, EC 2.1.1.196). Catalysed by precorrin-6B C5,15-methyltransferase / cobalt-precorrin-6B C5,C15-methyltransferase: cobL.
  Cobalt-precorrin 7 => Cobalt-precorrin 8. Cobalt-precorrin 7 + S-Adenosyl-L-methionine <=> Cobalt-precorrin 8 + S-Adenosyl-L-homocysteine (R07775, EC 2.1.1.289). Catalysed by precorrin-6B C5,15-methyltransferase / cobalt-precorrin-6B C5,C15-methyltransferase: cobL.
  Cobalt-precorrin 8 <=> Cobyrinate (R05814, EC 5.4.99.60). Catalysed by precorrin-8X/cobalt-precorrin-8 methylmutase: cobH.
  Cobyrinate => Cob(II)yrinate a,c diamide. Cobyrinate + 2 L-Glutamine + 2 ATP + 2 H2O <=> Cob(II)yrinate a,c diamide + 2 L-Glutamate + 2 ADP + 2 Orthophosphate (R05815, EC 6.3.5.11). Catalysed by cobyrinic acid a,c-diamide synthase: cobB.
  2-Methoxy-6-all-trans-polyprenyl-1,4-benzoquinol => 5-Methoxy-2-methyl-3-(all-trans-polyprenyl)benzene-1,4-diol. S-Adenosyl-L-methionine + 2-Methoxy-6-all-trans-polyprenyl-1,4-benzoquinol <=> S-Adenosyl-L-homocysteine + 5-Methoxy-2-methyl-3-(all-trans-polyprenyl)benzene-1,4-diol (R09737, EC 2.1.1.201). Catalysed by demethylmenaquinone methyltransferase / 2-methoxy-6-polyprenyl-1,4-benzoquinol methylase: ubiE.
  Nicotinate D-ribonucleotide => Deamino-NAD+. ATP + Nicotinate D-ribonucleotide <=> Diphosphate + Deamino-NAD+ (R03005, EC 2.7.7.18). Catalysed by nicotinate-nucleotide adenylyltransferase: nadD (Cul210932_1754).
  Deamino-NAD+ => NAD+. ATP + Deamino-NAD+ + Ammonia <=> AMP + Diphosphate + NAD+ (R00189, EC 6.3.1.5). Catalysed by NAD+ synthase: nadE (Cul210932_1859).
  D-Fructose 6-phosphate => D-Mannose 6-phosphate. D-Mannose 6-phosphate <=> D-Fructose 6-phosphate (R00772, EC 5.3.1.8). Catalysed by mannose-6-phosphate isomerase: manA (Cul210932_0590).
  D-Mannose 1-phosphate => GDP-mannose. GTP + D-Mannose 1-phosphate <=> Diphosphate + GDP-mannose (R00885, EC 2.7.7.13). Catalysed by mannose-1-phosphate guanylyltransferase: manC (Cul210932_0584).
  D-Glucose 1-phosphate => UDP-glucose. UTP + D-Glucose 1-phosphate <=> Diphosphate + UDP-glucose (R00289, EC 2.7.7.9). Catalysed by UTP--glucose-1-phosphate uridylyltransferase: galU (Cul210932_0747).
  UDP-glucose => UDP-glucuronate. UDP-glucose + H2O + 2 NAD+ <=> UDP-glucuronate + 2 NADH + 2 H+ (R00286, EC 1.1.1.22). Catalysed by UDPglucose 6-dehydrogenase: udgA (Cul210932_2142).
  2-Oxo-3-hydroxy-4-phosphobutanoate <=> O-Phospho-4-hydroxy-L-threonine. O-Phospho-4-hydroxy-L-threonine + 2-Oxoglutarate <=> 2-Oxo-3-hydroxy-4-phosphobutanoate + L-Glutamate (R05085, EC 2.6.1.52). Catalysed by phosphoserine aminotransferase: serC (Cul210932_0681).
  Pimelate => Pimeloyl-CoA. ATP + Pimelate + CoA <=> AMP + Diphosphate + Pimeloyl-CoA (R03209, EC 6.2.1.14). Catalysed by 6-carboxyhexanoate--CoA ligase: bioW (Cul210932_1345).
  Adenylated molybdopterin => Molybdoenzyme molybdenum cofactor. Adenylated molybdopterin + Molybdate <=> Molybdoenzyme molybdenum cofactor + AMP + H2O (R09735, EC 2.10.1.1). Catalysed by molybdopterin molybdotransferase: moeA (Cul210932_0748).
  8-Amino-7-(carboxyamino)nonanoate => Dethiobiotin. 8-Amino-7-(carboxyamino)nonanoate + ATP <=> Dethiobiotin + ADP + Orthophosphate (R12934, EC 6.3.3.3). Catalysed by dethiobiotin synthetase: bioD1, bioD2.
  Fe-coproporphyrin III => Heme. Fe-coproporphyrin III + 2 S-Adenosyl-L-methionine <=> Heme + 2 CO2 + 2 5'-Deoxyadenosine + 2 L-Methionine (R12002, EC 1.3.98.6). Catalysed by AdoMet-dependent heme synthase: pqqE (Cul210932_1039).
  D-Ribose 5-phosphate + D-Glyceraldehyde 3-phosphate + L-Glutamine => Pyridoxal phosphate. D-Ribose 5-phosphate + D-Glyceraldehyde 3-phosphate + L-Glutamine <=> Pyridoxal phosphate + L-Glutamate + 3 H2O + Orthophosphate (R10089, EC 4.3.3.6). Catalysed by pyridoxal 5'-phosphate synthase pdxS subunit: pdxS (Cul210932_0189); pyridoxal 5'-phosphate synthase pdxT subunit: pdxT (Cul210932_0190).
  Chorismate => 4-Amino-4-deoxychorismate. Chorismate + L-Glutamine <=> 4-Amino-4-deoxychorismate + L-Glutamate (R01716, EC 2.6.1.85). Catalysed by para-aminobenzoate synthetase: pabB (Cul210932_1774).
  4-Amino-4-deoxychorismate => 4-Aminobenzoate. 4-Amino-4-deoxychorismate <=> 4-Aminobenzoate + Pyruvate (R05553, EC 4.1.3.38). Catalysed by 4-amino-4-deoxychorismate lyase: pabC (Cul210932_1909).
  Heme => Heme O. Heme + H2O + trans,trans-Farnesyl diphosphate <=> Heme O + Diphosphate (R07411, EC 2.5.1.141). Catalysed by heme o synthase: ctaB (Cul210932_1265).
  Heme O => Heme A. Heme O + H2O + 2 Acceptor <=> Heme A + 2 Reduced acceptor (R07412, EC 1.17.99.9). Catalysed by heme a synthase: ctaA (Cul210932_1264).
  GTP => 7,8-Dihydroneopterin 3'-triphosphate. GTP + H2O <=> 7,8-Dihydroneopterin 3'-triphosphate + Formate (R00424, EC 3.5.4.16). Catalysed by GTP cyclohydrolase IA: folE (Cul210932_1992).
  4-Methyl-5-(2-phosphooxyethyl)thiazole + 4-Amino-5-hydroxymethyl-2-methylpyrimidine diphosphate => Thiamin monophosphate. 4-Amino-5-hydroxymethyl-2-methylpyrimidine diphosphate + 4-Methyl-5-(2-phosphooxyethyl)thiazole <=> Diphosphate + Thiamin monophosphate (R03223, EC 2.5.1.3). Catalysed by thiamine-phosphate pyrophosphorylase: thiE.
  NAD+ => NADP+. ATP + NAD+ <=> ADP + NADP+ (R00104, EC 2.7.1.23). Catalysed by NAD+ kinase: ppnK (Cul210932_1071).
  Dihydrofolate <=> Folate. Dihydrofolate + NAD+ <=> Folate + NADH + H+ (R02235, EC 1.5.1.3). Catalysed by dihydrofolate reductase: folA.
  Folate => Tetrahydrofolate. Tetrahydrofolate + 2 NAD+ <=> Folate + 2 NADH + 2 H+ (R00937, EC 1.5.1.3). Catalysed by dihydrofolate reductase: folA.
  Tetrahydrofolate <=> THF-L-glutamate. ATP + Tetrahydrofolate + L-Glutamate <=> ADP + Orthophosphate + THF-L-glutamate (R00942, EC 6.3.2.17). Catalysed by dihydrofolate synthase / folylpolyglutamate synthase: folC.
  Folate => Tetrahydrofolate. Tetrahydrofolate + 2 NADP+ <=> Folate + 2 NADPH + 2 H+ (R00940, EC 1.5.1.3). Catalysed by dihydrofolate reductase: folA.
  Dihydrofolate <=> Folate. Dihydrofolate + NADP+ <=> Folate + NADPH + H+ (R02236, EC 1.5.1.3). Catalysed by dihydrofolate reductase: folA.
  4-Amino-5-hydroxymethyl-2-methylpyrimidine => 4-Amino-2-methyl-5-(phosphooxymethyl)pyrimidine. ATP + 4-Amino-5-hydroxymethyl-2-methylpyrimidine <=> ADP + 4-Amino-2-methyl-5-(phosphooxymethyl)pyrimidine (R03471, EC 2.7.1.49). Catalysed by hydroxymethylpyrimidine/phosphomethylpyrimidine kinase: thiD.
  Enzyme N6-(dihydrolipoyl)lysine <=> Enzyme N6-(lipoyl)lysine. Enzyme N6-(dihydrolipoyl)lysine + NAD+ <=> Enzyme N6-(lipoyl)lysine + NADH + H+ (R07618, EC 1.8.1.4). Catalysed by dihydrolipoyl dehydrogenase: lpd (Cul210932_0297).
  Pyridoxal <=> Pyridoxal phosphate. ATP + Pyridoxal <=> ADP + Pyridoxal phosphate (R00174, EC 2.7.1.35). Catalysed by pyridoxine kinase: pdxY (Cul210932_1700).
  L-Methionine => S-Adenosyl-L-methionine. Orthophosphate + Diphosphate + S-Adenosyl-L-methionine <=> ATP + L-Methionine + H2O (R00177, EC 2.5.1.6). Catalysed by S-adenosylmethionine synthetase: metK (Cul210932_1290).
  Nicotinamide => Nicotinate. Nicotinamide + H2O <=> Nicotinate + Ammonia (R01268, EC 3.5.1.19). Catalysed by nicotinamidase/pyrazinamidase: yddQ (Cul210932_1819).
  Nicotinate => Nicotinate D-ribonucleotide. Nicotinate D-ribonucleotide + Diphosphate + ADP + Orthophosphate <=> Nicotinate + 5-Phospho-alpha-D-ribose 1-diphosphate + ATP + H2O + H+ (R01724, EC 6.3.4.21). Catalysed by nicotinate phosphoribosyltransferase: pncB (Cul210932_1840).
  Cob(I)alamin => Cobamide coenzyme. ATP + Cob(I)alamin <=> Triphosphate + Cobamide coenzyme (R01492, EC 2.5.1.17). Catalysed by cob(I)alamin adenosyltransferase: yvqK; cob(I)alamin adenosyltransferase: cobO.
  Pyridoxine <=> Pyridoxine phosphate. ATP + Pyridoxine <=> ADP + Pyridoxine phosphate (R01909, EC 2.7.1.35). Catalysed by pyridoxine kinase: pdxY.
  L-Cysteine => [Enzyme]-S-sulfanylcysteine. [Enzyme]-cysteine + L-Cysteine <=> [Enzyme]-S-sulfanylcysteine + L-Alanine (R07460, EC 2.8.1.7). Catalysed by cysteine desulfurase: nifS (Cul210932_0953).
  7,8-Dihydrobiopterin => Tetrahydrobiopterin. Tetrahydrobiopterin + NADP+ <=> 7,8-Dihydrobiopterin + NADPH + H+ (R11765, EC 1.5.1.3). Catalysed by dihydrofolate reductase: folA.
  THF-polyglutamate <=> THF-polyglutamate. ATP + THF-polyglutamate(n) + L-Glutamate <=> ADP + Orthophosphate + THF-polyglutamate(n+1) (R04241, EC 6.3.2.17). Catalysed by dihydrofolate synthase / folylpolyglutamate synthase: folC.

This pathway is Biosynthesis of cofactors - Corynebacterium ulcerans 210932.
KEGG pathway cun01240
Class: Pathway map

Modules complete in this genome:
  Adenine ribonucleotide biosynthesis, IMP => ADP,ATP (M00049)
  C1-unit interconversion, prokaryotes (M00140)
  Coenzyme A biosynthesis, pantothenate => CoA (M00120)
  Cobalamin biosynthesis, cobyrinate a,c-diamide => cobalamin (M00122)
  Biotin biosynthesis, pimeloyl-ACP/CoA => biotin (M00123)
  Biotin biosynthesis, BioW pathway, pimelate => pimeloyl-CoA => biotin (M00577)
  Lipoic acid biosynthesis, plants and bacteria, octanoyl-ACP => dihydrolipoyl-E2/H (M00881)
  Heme biosynthesis, bacteria, glutamyl-tRNA => coproporphyrin III => heme (M00926)
  Pyridoxal phosphate biosynthesis, R5P + glyceraldehyde-3P + glutamine => pyridoxal-P (M00916)
